Path2Models BMID000000141884: Biosynthesis of vancomycin group antibiotics
Organism: Mycobacterium paratuberculosis (strain ATCC BAA-968 / K-10)
1 reaction and 2 genes.
The model assigns no subsystems; reactions are grouped by the KEGG pathway of their KEGG reaction, so a group may be only a fragment of its pathway. Arrows are two-way because the pipeline did not curate directions.

1. dTDPglucose 4,6-hydro-lyase, EC 4.2.1.46
   H2O + dTDP-4-dehydro-6-deoxy-alpha-D-glucose <=> dTDP-alpha-D-glucose  (intracellular)
   Genes: MAP3248 or MAP4225c